One subsystem of SGB_006 (petemeng/metagenomics-best-practices), a genome-scale metabolic model of an organism or community that the file does not name: 30 reactions and 6 genes.

reaction | equation | compartment | EC | gene rule | PMID
NAD+ phosphohydrolase | H2O + NAD => 2 H+ + AMP + Nicotinamide ribonucleotide | cytosol | 3.6.1.23, 3.6.1.9 | SGB_006__k141_2051_2 or SGB_006__k141_29852_4 or SGB_006__k141_7926_10 | -
Nicotinamide ribonucleotide phosphohydrolase | H2O + Nicotinamide ribonucleotide => Phosphate + N-Ribosylnicotinamide | cytosol | 3.1.3.5 | SGB_006__k141_29852_4 or SGB_006__k141_33055_8 or SGB_006__k141_48179_4 or SGB_006__k141_5637_1 | -
FAD nucleotidohydrolase | H2O + FAD => 2 H+ + AMP + FMN | cytosol | 3.6.1.23, 3.6.1.9 | SGB_006__k141_2051_2 or SGB_006__k141_7926_10 | -
Adenosine 5'-monophosphate phosphohydrolase | H2O + AMP => Phosphate + Adenosine | cytosol | 3.1.3.5 | SGB_006__k141_29852_4 or SGB_006__k141_33055_8 or SGB_006__k141_48179_4 or SGB_006__k141_5637_1 | -
UDP-glucose glucophosphohydrolase | H2O + UDP-glucose => 2 H+ + UMP + Glucose-1-phosphate | cytosol | 3.6.1.23, 3.6.1.9 | SGB_006__k141_2051_2 or SGB_006__k141_7926_10 | -
Uridine 5'-monophosphate phosphohydrolase | H2O + UMP => Phosphate + Uridine | cytosol | 3.1.3.5 | SGB_006__k141_29852_4 or SGB_006__k141_33055_8 or SGB_006__k141_48179_4 or SGB_006__k141_5637_1 | -
GTP diphosphohydrolase (diphosphate-forming) | H2O + GTP => PPi + 2 H+ + GMP | cytosol | 3.6.1.23, 3.6.1.9 | SGB_006__k141_2051_2 or SGB_006__k141_7926_10 | -
Guanosine 5'-monophosphate phosphohydrolase | H2O + GMP => Phosphate + Guanosine | cytosol | 3.1.3.5 | SGB_006__k141_29852_4 or SGB_006__k141_33055_8 or SGB_006__k141_48179_4 or SGB_006__k141_5637_1 | -
3'-phosphoadenylyl-sulfate sulfohydrolase | H2O + 3-phosphoadenylylsulfate => 2 H+ + Adenosine 3-5-bisphosphate + Sulfate | cytosol | 3.6.1.23, 3.6.1.9 | SGB_006__k141_2051_2 or SGB_006__k141_7926_10 | -
Cytidine-5'-monophosphate phosphohydrolase | H2O + CMP => Phosphate + Cytidine | cytosol | 3.1.3.5 | SGB_006__k141_29852_4 or SGB_006__k141_33055_8 or SGB_006__k141_48179_4 or SGB_006__k141_5637_1 | -
Uridine triphosphate pyrophosphohydrolase | H2O + UTP => PPi + 2 H+ + UMP | cytosol | 3.6.1.23, 3.6.1.9 | SGB_006__k141_2051_2 or SGB_006__k141_7926_10 | -
Inosine 5'-triphosphate pyrophosphohydrolase | H2O + ITP => PPi + 2 H+ + IMP | cytosol | 3.6.1.23, 3.6.1.9 | SGB_006__k141_2051_2 or SGB_006__k141_7926_10 | -
Inosine 5'-monophosphate phosphohydrolase | H2O + IMP => Phosphate + Inosine | cytosol | 3.1.3.5 | SGB_006__k141_29852_4 or SGB_006__k141_33055_8 or SGB_006__k141_48179_4 or SGB_006__k141_5637_1 | -
Thymidylate 5'-phosphohydrolase | H2O + dTMP => Phosphate + Thymidine | cytosol | 3.1.3.5 | SGB_006__k141_29852_4 or SGB_006__k141_33055_8 or SGB_006__k141_48179_4 or SGB_006__k141_5637_1 | -
2'-Deoxycytidine 5'-monophosphate phosphohydrolase | H2O + dCMP => Phosphate + Deoxycytidine | cytosol | 3.1.3.5 | SGB_006__k141_29852_4 or SGB_006__k141_33055_8 or SGB_006__k141_48179_4 or SGB_006__k141_5637_1 | -
2'-Deoxyguanosine 5'-triphosphate diphosphohydrolase | H2O + dGTP => PPi + 2 H+ + dGMP | cytosol | 3.6.1.23, 3.6.1.9 | SGB_006__k141_2051_2 or SGB_006__k141_7926_10 | -
2'-Deoxyguanosine 5'-monophosphate phosphohydrolase | H2O + dGMP => Phosphate + Deoxyguanosine | cytosol | 3.1.3.5 | SGB_006__k141_29852_4 or SGB_006__k141_33055_8 or SGB_006__k141_48179_4 or SGB_006__k141_5637_1 | -
2'-Deoxyadenosine 5'-monophosphate phosphohydrolase | H2O + dAMP => Phosphate + Deoxyadenosine | cytosol | 3.1.3.5 | SGB_006__k141_29852_4 or SGB_006__k141_33055_8 or SGB_006__k141_48179_4 or SGB_006__k141_5637_1 | -
dUTP nucleotidohydrolase | H2O + dUTP => PPi + 2 H+ + dUMP | cytosol | 3.6.1.23, 3.6.1.9 | SGB_006__k141_2051_2 or SGB_006__k141_7926_10 | -
2'-Deoxyuridine 5'-monophosphate phosphohydrolase | H2O + dUMP => Phosphate + Deoxyuridine | cytosol | 3.1.3.5 | SGB_006__k141_29852_4 or SGB_006__k141_33055_8 or SGB_006__k141_48179_4 or SGB_006__k141_5637_1 | -
XTP pyrophosphohydrolase | H2O + XTP => PPi + 2 H+ + XMP | cytosol | 3.6.1.23, 3.6.1.9 | SGB_006__k141_2051_2 or SGB_006__k141_7926_10 | -
Xanthosine 5'-phosphate phosphohydrolase | H2O + XMP => Phosphate + Xanthosine | cytosol | 3.1.3.5 | SGB_006__k141_29852_4 or SGB_006__k141_33055_8 or SGB_006__k141_48179_4 or SGB_006__k141_5637_1 | -
Deamino-NAD+ nucleotidohydrolase | H2O + Deamido-NAD => 2 H+ + AMP + Nicotinate ribonucleotide | cytosol | 3.6.1.23, 3.6.1.9 | SGB_006__k141_2051_2 or SGB_006__k141_29852_4 or SGB_006__k141_7926_10 | -
Nicotinate D-ribonucleotide phosphohydrolase | H2O + Nicotinate ribonucleotide => Phosphate + Nicotinate D-ribonucleoside | cytosol | 3.1.3.5 | SGB_006__k141_29852_4 or SGB_006__k141_33055_8 or SGB_006__k141_48179_4 or SGB_006__k141_5637_1 | -
Dephospho-CoA nucleotidohydrolase | H2O + Dephospho-CoA => 2 H+ + AMP + Phosphopantetheine | cytosol | 3.6.1.23, 3.6.1.9 | SGB_006__k141_2051_2 or SGB_006__k141_7926_10 | -
2'-Deoxyinosine-5'-triphosphate pyrophosphohydrolase | H2O + dITP => PPi + 2 H+ + dIMP | cytosol | 3.6.1.23, 3.6.1.9 | SGB_006__k141_2051_2 or SGB_006__k141_7926_10 | -
5'-nucleotidase (dIMP) | H2O + dIMP => Phosphate + Deoxyinosine | cytosol | 3.1.3.5 | SGB_006__k141_29852_4 or SGB_006__k141_33055_8 or SGB_006__k141_48179_4 or SGB_006__k141_5637_1 | -
5'-ribonucleotide phosphohydrolase | H2O + 5'-Ribonucleotide => Phosphate + H+ + Ribonucleoside | cytosol | 3.1.3.5 | SGB_006__k141_29852_4 or SGB_006__k141_33055_8 or SGB_006__k141_48179_4 or SGB_006__k141_5637_1 | -
Dinucleotide nucleotidohydrolase | H2O + Dinucleotide => 2 Mononucleotide | cytosol | 3.6.1.23, 3.6.1.9 | SGB_006__k141_2051_2 or SGB_006__k141_7926_10 | -
inosine triphosphate pyrophosphatase | H2O + 6-Thioinosine-5'-triphosphate => PPi + H+ + 6-Thioinosine 5'-monophosphate | cytosol | 3.6.1.23, 3.6.1.9 | SGB_006__k141_2051_2 or SGB_006__k141_7926_10 | -

Genes: SGB_006__k141_2051_2, SGB_006__k141_29852_4, SGB_006__k141_7926_10, SGB_006__k141_33055_8, SGB_006__k141_48179_4, SGB_006__k141_5637_1

Subsystem: tunicamycin biosynthesis